Lactobacillus plantarum strain L. plantarum A6 (Tjmoutinho/Lactobacillus): genome-scale metabolic model of Lactiplantibacillus plantarum
File 1590.625.xml in the GitHub repository Tjmoutinho/Lactobacillus.

The model has 1109 reactions, 1154 metabolites and 669 genes. Metabolites by compartment: cytosol 1055, extracellular 99.
The model file names no subsystems; reactions are grouped by the subsystem or pathway that their identifiers have in BiGG, VMH, KEGG or MetaCyc, so a group may be only a fragment of its pathway.

Subsystems (reactions, genes):
- Reactions with no subsystem: 281, 246
- Transport: 109, 123
- Exchange and demand reactions: 100, 0
- Purine metabolism: 49, 42
- Pyrimidine metabolism: 42, 40
- Glycolysis / Gluconeogenesis: 22, 42
- Arginine and proline metabolism: 20, 15
- Glycine, serine and threonine metabolism: 20, 30
- Cysteine and methionine metabolism: 18, 18
- Fatty acid biosynthesis: 18, 5
- Porphyrin and chlorophyll metabolism: 17, 4
- Phenylalanine, tyrosine and tryptophan biosynthesis: 16, 15
- Galactose metabolism: 15, 21
- Histidine metabolism: 15, 15
- Amino sugar and nucleotide sugar metabolism: 15, 18
- Alanine, aspartate and glutamate metabolism: 14, 18
- Pentose phosphate pathway: 12, 18
- Pantothenate and CoA biosynthesis: 11, 7
- Pentose and glucuronate interconversions: 11, 16
- One carbon pool by folate: 11, 7
- Folate biosynthesis: 10, 9
- Glycerophospholipid metabolism: 10, 10
- Terpenoid backbone biosynthesis: 9, 12
- Pyruvate metabolism: 9, 18
- Fructose and mannose metabolism: 9, 12
- Starch and sucrose metabolism: 8, 11
- Propanoate metabolism: 8, 13
- Riboflavin metabolism: 8, 7
- Thiamine metabolism: 8, 7
- Nicotinate and nicotinamide metabolism: 8, 9
- Peptidoglycan biosynthesis: 7, 5
- Lysine biosynthesis: 7, 4
- Vitamin B6 metabolism: 7, 4
- Glyoxylate and dicarboxylate metabolism: 7, 6
- Naphthalene degradation: 7, 6
- Ubiquinone and other terpenoid-quinone biosynthesis: 7, 7
- Primary bile acid biosynthesis: 6, 5
- Anthocyanin biosynthesis: 6, 1
- Streptomycin biosynthesis: 6, 8
- Glutathione metabolism: 5, 5
- Sphingolipid metabolism: 4, 3
- beta-Alanine metabolism: 4, 4
- Ascorbate and aldarate metabolism: 4, 3
- Atrazine degradation: 4, 3
- Retinol metabolism: 4, 6
- Carbon fixation in photosynthetic organisms: 4, 7
- Glycerolipid metabolism: 4, 10
- Methane metabolism: 3, 5
- Phenylalanine metabolism: 3, 4
- Phosphonate and phosphinate metabolism: 3, 3
- Geraniol degradation: 3, 1
- Steroid biosynthesis: 3, 1
- Lysine degradation: 3, 2
- Aminobenzoate degradation: 3, 2
- Valine, leucine and isoleucine degradation: 3, 1
- superpathway of chorismate metabolism: 3, 3
- Drug metabolism - cytochrome P450: 3, 5
- Tryptophan metabolism: 3, 2
- D-Glutamine and D-glutamate metabolism: 3, 3
- Limonene and pinene degradation: 2, 1
- Taurine and hypotaurine metabolism: 2, 4
- Inositol phosphate metabolism: 2, 1
- Arachidonic acid metabolism: 2, 1
- Ether lipid metabolism: 2, 1
- Polycyclic aromatic hydrocarbon degradation: 2, 1
- Chloroalkane and chloroalkene degradation: 2, 5
- Fatty Acid Degradation: 2, 5
- D-Alanine metabolism: 2, 2
- Carotenoid biosynthesis: 2, 2
- Glycosphingolipid biosynthesis - ganglio series: 2, 2
- Benzoate degradation: 2, 1
- Zeatin biosynthesis: 2, 1
- Drug metabolism - other enzymes: 2, 2
- Tyrosine metabolism: 2, 10
- Biosynthesis of siderophore group nonribosomal peptides: 1, 1
- S-adenosyl-L-methionine cycle I: 1, 1
- superpathway of purines degradation in plants: 1, 1
- homospermidine biosynthesis: 1, 1
- (aminomethyl)phosphonate degradation: 1, 1
- Tropane, piperidine and pyridine alkaloid biosynthesis: 1, 1
- 2-deoxy-D-glucose 6-phosphate degradation: 1, 1
- pyruvate fermentation to opines: 1, 1
- 2-O-alpha-mannosyl-D-glycerate degradation: 1, 1
- L-proline biosynthesis II (from arginine): 1, 3
- poly(ribitol phosphate) wall teichoic acid biosynthesis I (B. subtilis): 1, 1
- fructan biosynthesis: 1, 2
- glycerol degradation I: 1, 5
- citrate lyase activation: 1, 1
- Clavulanic acid biosynthesis: 1, 2
- Synthesis and degradation of ketone bodies: 1, 1
- Lipoic acid metabolism: 1, 2
- succinoglycan biosynthesis: 1, 2
- Flavone and flavonol biosynthesis: 1, 2
- Butanoate metabolism: 1, 1
- rubber biosynthesis: 1, 1
- Nitrogen metabolism: 1, 1
- sophoraflavanone G biosynthesis: 1, 1
- glycerol degradation V: 1, 4
- heterolactic fermentation: 1, 2
- ATP biosynthesis: 1, 4
- Citrate cycle (TCA cycle): 1, 1
- Lipopolysaccharide biosynthesis: 1, 1
- superpathway of methylglyoxal degradation: 1, 2
- aerobic respiration I (cytochrome c): 1, 1
- dibenzothiophene desulfurization: 1, 3
- lactose degradation II: 1, 1
- Cyanoamino acid metabolism: 1, 1
- ophiobolin F biosynthesis: 1, 3
- Metabolism of xenobiotics by cytochrome P450: 1, 5
- L-methionine salvage from L-homocysteine: 1, 1
- L-lysine biosynthesis V: 1, 1
- Sesquiterpenoid and triterpenoid biosynthesis: 1, 1
- Styrene degradation: 1, 1
- C5-Branched dibasic acid metabolism: 1, 1
- sedoheptulose bisphosphate bypass: 1, 3
- pentose phosphate pathway (oxidative branch) I: 1, 1
- superpathway of pentose and pentitol degradation: 1, 1
- enterobacterial common antigen biosynthesis: 1, 0
- L-isoleucine degradation I: 1, 0
- superpathway of ergosterol biosynthesis I: 1, 0
- L-leucine degradation I: 1, 0

Biomass reaction GramPositiveBiomass auto biomass: 41.2914 ATP + 0.00793966 NAD + 0.00793966 NADP + 0.00793966 CoA + 0.00793966 FAD + 0.00793966 Pyridoxal phosphate + 0.00793966 S-Adenosyl-L-methionine + 0.261005 L-Glutamate + 0.00793966 Heme + 0.00793966 Mn2+ + 0.409331 Glycine + 0.00793966 Zn2+ + 0.267561 L-Alanine + 0.0424026 GTP + 0.323695 L-Lysine + 0.148326 L-Aspartate + 0.00793966 GSH + 0.00793966 Sulfate + 0.193398 L-Arginine + 0.0261242 CTP + 0.261005 L-Glutamine + 0.216753 L-Serine + 0.00793966 TPP + 0.00793966 Cu2+ + 0.113498 L-Methionine + 0.0282247 UTP + 0.00793966 Ca2+ + 0.0544956 L-Tryptophan + 0.176189 L-Phenylalanine + 41.257 H+ + 0.11104 L-Tyrosine + 0.056954 L-Cysteine + 0.00793966 Tetrahydrofolate + 0.00793966 Cl- + 0.34746 L-Leucine + 0.0163812 dATP + 0.00793966 Putrescine + 0.0819482 L-Histidine + 0.161028 L-Proline + 0.148326 L-Asparagine + 0.00793966 Co2+ + 0.307716 L-Valine + 0.186842 L-Threonine + 0.00793966 Calomide + 0.00793966 10-Formyltetrahydrofolate + 0.00793966 K+ + 0.00793966 Riboflavin + 0.0104952 dGTP + 0.00793966 Mg + 0.00793966 Spermidine + 0.270429 L-Isoleucine + 0.00793966 5-Methyltetrahydrofolate + 0.0104952 dCTP + 0.0163812 TTP + 0.00793966 Siroheme + 0.00180606 Bactoprenyl diphosphate + 0.00793966 Fe2+ + 0.00793966 fe3 + 0.00180606 tcam + 0.00793966 ACP + 0.00793966 2-Demethylmenaquinone 8 + 0.00793966 Menaquinone 8 + 0.00858713 phosphatidylethanolamine dioctadecanoyl + 0.00858713 Phosphatidylglycerol dioctadecanoyl + 0.00793966 Ubiquinone-8 + 0.00180606 Peptidoglycan polymer (n subunits) + 0.00180606 glycerol teichoic acid (n=45), linked, unsubstituted + 0.00180606 glycerol teichoic acid (n=45), linked, D-ala substituted + 0.00180606 glycerol teichoic acid (n=45), linked, glucose substituted + 0.00858713 Diisoheptadecanoylphosphatidylethanolamine + 0.00858713 Dianteisoheptadecanoylphosphatidylethanolamine + 0.00858713 Diisoheptadecanoylphosphatidylglycerol + 0.00858713 Dianteisoheptadecanoylphosphatidylglycerol + 0.00180606 Stearoyllipoteichoic acid (n=24), linked, unsubstituted + 0.00180606 Isoheptadecanoyllipoteichoic acid (n=24), linked, unsubstituted + 0.00180606 Anteisoheptadecanoyllipoteichoic acid (n=24), linked, unsubstituted + 0.00180606 Stearoyllipoteichoic acid (n=24), linked, glucose substituted + 0.00180606 Isoheptadecanoyllipoteichoic acid (n=24), linked, glucose substituted + 0.00180606 Anteisoheptadecanoyllipoteichoic acid (n=24), linked, glucose substituted + 0.00180606 Stearoyllipoteichoic acid (n=24), linked, N-acetyl-D-glucosamine + 0.00180606 Isoheptadecanoyllipoteichoic acid (n=24), linked, N-acetyl-D-glucosamine + 0.00180606 Anteisoheptadecanoyllipoteichoic acid (n=24), linked, N-acetyl-D-glucosamine + 0.00180606 Stearoyllipoteichoic acid (n=24), linked, D-alanine substituted + 0.00180606 Isoheptadecanoyllipoteichoic acid (n=24), linked, D-alanine substituted + 0.00180606 Anteisoheptadecanoyllipoteichoic acid (n=24), linked, D-alanine substituted + 0.00858713 Stearoylcardiolipin (B. subtilis) + 0.00858713 Isoheptadecanoylcardiolipin (B. subtilis) + 0.00858713 Anteisoheptadecanoylcardiolipin (B. subtilis) + Protein biosynthesis + DNA replication + RNA transcription => 45.354 H2O + 41.257 ADP + 41.2491 Phosphate + 0.184899 PPi + 0.00793966 Dimethylbenzimidazole + 0.00793966 Cobinamide + Biomass + 0.00793966 apo-ACP + 0.00722423 Peptidoglycan polymer (n-1 subunits)